One subsystem of EMBL GEMs Cohnella laeviribosi DSM 21336, a genome-scale metabolic model of Cohnella laeviribosi DSM 21336: 21 reactions and 30 genes.
The model file names no subsystems; reactions are grouped by the subsystem or pathway that their identifiers have in BiGG, VMH, KEGG or MetaCyc, so a group may be only a fragment of its pathway.

1. Alcohol dehydrogenase (ethanol, NADP), EC 1.1.1.1, 1.1.1.184, 1.1.1.2
   Ethanol + NADP+ <=> Acetaldehyde + H+ + NADPH  (cytosol)
   Genes: WP_019006597.1 or WP_019006689.1

2. Enolase, EC 4.2.1.11
   D-Glycerate 2-phosphate <=> H2O + Phosphoenolpyruvate  (cytosol)
   Genes: WP_019004906.1

3. Pyruvate kinase, EC 2.7.1.40
   ADP + H+ + Phosphoenolpyruvate => ATP + Pyruvate  (cytosol)
   Genes: WP_019004283.1 or WP_019005274.1

4. Pyruvate dehydrogenase, EC 2.3.1.12
   CoA + NAD+ + Pyruvate => Acetyl-CoA + CO2 + NADH  (cytosol)
   Genes: (WP_019006763.1 and WP_019006764.1 and WP_019006765.1) or (WP_019006762.1 and WP_019006763.1 and WP_019006764.1 and WP_019006765.1)

5. Pyruvate-ferredoxin oxidoreductase, EC 1.2.7.1, 1.2.7.11
   CoA + Pyruvate + 2 Oxidized ferredoxin => Acetyl-CoA + CO2 + H+ + 2 Reduced ferredoxin  (cytosol)

6. Phosphoenolpyruvate synthase, EC 2.7.9.2
   ATP + H2O + Pyruvate => AMP + 2 H+ + Phosphoenolpyruvate + Phosphate  (cytosol)
   Genes: WP_083932142.1

7. Glycine-cleavage complex, EC 1.8.1.4
   NAD+ + Dihydrolipolprotein => H+ + NADH + Lipoylprotein  (cytosol)
   Genes: WP_019006765.1

8. Hexokinase (D-glucose:ATP), EC 2.7.1.2
   ATP + D-Glucose => ADP + D-Glucose 6-phosphate + H+  (cytosol)
   Genes: WP_019004893.1 or WP_083931940.1 or WP_083932012.1

9. Glucose-6-phosphate isomerase, EC 5.3.1.9
   D-Glucose 6-phosphate <=> D-Fructose 6-phosphate  (cytosol)
   Genes: WP_019005814.1

10. Phosphofructokinase, EC 2.7.1.11
   ATP + D-Fructose 6-phosphate => ADP + D-Fructose 1,6-bisphosphate + H+  (cytosol)
   Genes: WP_019004445.1

11. Fructose-bisphosphate aldolase, EC 4.1.2.13
   D-Fructose 1,6-bisphosphate <=> Dihydroxyacetone phosphate + Glyceraldehyde 3-phosphate  (cytosol)
   Genes: WP_019004160.1 or WP_019006918.1 or WP_033396274.1

12. Triose-phosphate isomerase, EC 5.3.1.1
   Dihydroxyacetone phosphate <=> Glyceraldehyde 3-phosphate  (cytosol)
   Genes: WP_019004904.1

13. Glyceraldehyde-3-phosphate dehydrogenase, EC 1.2.1.59
   Glyceraldehyde 3-phosphate + NAD+ + Phosphate <=> 3-Phospho-D-glyceroyl phosphate + H+ + NADH  (cytosol)
   Genes: WP_019004581.1 or WP_019004902.1

14. Glyceraldehyde-3-phosphate dehydrogenase (NAD(P)+) (phosphorylating), EC 1.2.1.59
   3-Phospho-D-glyceroyl phosphate + H+ + NADPH => Glyceraldehyde 3-phosphate + NADP+ + Phosphate  (cytosol)
   Genes: WP_019004581.1

15. Fructose-bisphosphatase, EC 3.1.3.11
   D-Fructose 1,6-bisphosphate + H2O => D-Fructose 6-phosphate + Phosphate  (cytosol)
   Genes: WP_019006800.1

16. Phosphoglycerate mutase, EC 5.4.2.12
   D-Glycerate 2-phosphate <=> 3-Phospho-D-glycerate  (cytosol)
   Genes: WP_019004454.1 or WP_019005451.1

17. 1,4-alpha-glucan branching enzyme (glycogen -> bglycogen), EC 2.4.1.18
   Glycogen => Branching glycogen  (cytosol)
   Genes: WP_019004612.1

18. Glycogen debranching enzyme (bglycogen -> glycogen), EC 2.4.1.18
   Branching glycogen => Glycogen  (cytosol)

19. Glycogen phosphorylase
   Glycogen + Phosphate => D-Glucose 1-phosphate  (cytosol)
   Genes: WP_019004612.1

20. Glucose-1-phosphate adenylyltransferase, EC 2.7.7.27
   ATP + D-Glucose 1-phosphate + H+ => ADPglucose + Diphosphate  (cytosol)
   Genes: WP_019004610.1 or WP_019004611.1 or WP_019005268.1

21. Glycogen synthase (ADPGlc), EC 2.4.1.21
   ADPglucose => ADP + Glycogen + H+  (cytosol)
   Genes: WP_019004609.1 or WP_019005436.1

Subsystem: Glycolysis / Gluconeogenesis